calonectrin biosynthesis in an organism or community that the file does not name
Subsystem of metaCycRxns (SysBioChalmers/RAVEN), a genome-scale metabolic model of an organism or community that the file does not name. It holds 10 reactions.

reaction | equation | compartment | EC | gene rule | PMID
TRICHODIENE-SYNTHASE-RXN: trans,trans-Farnesyl-diphosphate sesquiterpenoid-lyase | Farnesyldiphosphate → PPi + Trichodiene | several | 4.2.3.6 | - | -
RXN-17029 | O2 + Red-NADPH-Hemoprotein-Reductases + Trichodiene → 2-hydroxy trichodiene + Flavin + H2O | several | - | - | 22069741
RXN-17030 | 2-hydroxy trichodiene + O2 + Red-NADPH-Hemoprotein-Reductases → 12,13-epoxy-9,10-trichoene-2-ol + Flavin + H2O | several | - | - | 22069741
RXN-17031: 12,13-epoxi-9,10-trichoene-2-ol 11-hydroxylase | 12,13-epoxy-9,10-trichoene-2-ol + O2 + Red-NADPH-Hemoprotein-Reductases → isotrichodiol + Flavin + H2O | several | - | - | 22069741
RXN-17032 | isotrichodiol + O2 + Red-NADPH-Hemoprotein-Reductases → isotrichotriol + Flavin + H2O | several | - | - | 22069741
RXN-17033 | isotrichotriol + H2O → trichotriol | several | - | - | 22069741
RXN-17034 | trichotriol → 3-hydroxytrichothecene + 2 H2O | several | - | - | 22069741
RXN-17035: isotrichodermol acetyltransferase | Acetyl-CoA + 3-hydroxytrichothecene → CoA + isotrichodermin | several | - | - | 22069741
RXN-17036 | isotrichodermin + O2 + Red-NADPH-Hemoprotein-Reductases → 15-O-deacetylcalonectrin + Flavin + H2O | several | - | - | 22069741
RXN-17037 | Acetyl-CoA + 15-O-deacetylcalonectrin → CoA + calonectrin | several | - | - | 22069741